Path2Models BMID000000141991: Starch and sucrose metabolism
Organism: Bacillus cereus (strain B4264)
22 reactions and 29 genes.
The model assigns no subsystems; reactions are grouped by the KEGG pathway of their KEGG reaction, so a group may be only a fragment of its pathway. Arrows are two-way because the pipeline did not curate directions.

1. alpha-D-Glucose 6-phosphate ketol-isomerase, EC 5.3.1.9
   beta-D-fructofuranose 6-phosphate(2-) <=> alpha-D-glucose 6-phosphate(2-)  (intracellular)
   Genes: BCB4264_A5030 or MetaCyc_GI1K_4985_MONOMER

2. alpha-D-Glucose 1-phosphate 1,6-phosphomutase, EC 5.4.2.10, 5.4.2.2, 5.4.2.5, 5.4.2.6, 5.4.2.8
   alpha-D-glucose 6-phosphate(2-) <=> alpha-D-glucose 1-phosphate(2-)  (intracellular)
   Genes: BCB4264_A5051 or MetaCyc_GI1K_5006_MONOMER

3. UTP:alpha-D-glucose-1-phosphate uridylyltransferase, EC 2.7.7.9
   H(+) + diphosphate(3-) + UDP-D-glucose(2-) <=> H(+) + UTP (3-) + alpha-D-glucose 1-phosphate(2-)  (intracellular)
   Genes: BCB4264_A5050 or MetaCyc_GI1K_5005_MONOMER

4. CTP:alpha-D-glucose-1-phosphate cytidylyltransferase, EC 2.7.7.33
   H(+) + diphosphate(3-) + CDP-D-glucose(2-) <=> H(+) + CTP(3-) + alpha-D-glucose 1-phosphate(2-)  (intracellular)
   Genes: BCB4264_A3373 or BCB4264_A3526 or MetaCyc_GI1K_3344_MONOMER or MetaCyc_GI1K_3497_MONOMER

5. ATP:alpha-D-glucose-1-phosphate adenylyltransferase, EC 2.7.7.27
   H(+) + ATP + alpha-D-glucose 1-phosphate(2-) <=> diphosphate(3-) + ADP-D-glucose  (intracellular)
   Genes: BCB4264_A4997 or BCB4264_A4998 or MetaCyc_GI1K_4952_MONOMER

6. ADP-glucose:1,4-alpha-D-glucan 4-alpha-D-glucosyltransferase, EC 2.4.1.21
   linear maltodextrin + ADP <=> ADP-D-glucose + linear maltodextrin  (intracellular)
   Genes: BCB4264_A4996

7. 1,4-alpha-D-Glucan:1,4-alpha-D-glucan 6-alpha-D-(1,4-alpha-D-glucano)-transferase, EC 2.4.1.18
   linear maltodextrin <=> starch  (intracellular)
   Genes: BCB4264_A4999

8. 1,4-alpha-D-Glucan glucanohydrolase, EC 3.2.1.1
   starch <=> starch + H2O  (intracellular)
   Genes: BCB4264_A3487

9. 1,4-alpha-D-Glucan:orthophosphate alpha-D-glucosyltransferase, EC 2.4.1.1
   linear maltodextrin + alpha-D-glucose 1-phosphate(2-) <=> starch + phosphate  (intracellular)
   Genes: BCB4264_A4995

10. 1,4-alpha-D-Glucan glucohydrolase, EC 3.2.1.10, 3.2.1.3
   starch + H2O <=> starch + alpha-D-glucose  (intracellular)
   Genes: BCB4264_A4121

11. ATP:alpha-D-glucose 6-phosphotransferase, EC 2.7.1.1, 2.7.1.2
   H(+) + alpha-D-glucose 6-phosphate(2-) + ADP <=> ATP + alpha-D-glucose  (intracellular)
   Genes: BCB4264_A4377

12. sucrose alpha-glucohydrolase, EC 3.2.1.20, 3.2.1.21, 3.2.1.22, 3.2.1.26, 3.2.1.48
   sucrose + H2O <=> beta-D-fructofuranose + alpha-D-glucose  (intracellular)
   Genes: BCB4264_A0427 or BCB4264_A0809 or MetaCyc_GI1K_804_MONOMER

13. maltose glucohydrolase, EC 3.2.1.20
   maltose + H2O <=> 2 alpha-D-glucose  (intracellular)
   Genes: BCB4264_A0427

14. Isomaltose 6-alpha-D-glucanohydrolase, EC 3.2.1.10, 3.2.1.21
   H2O + isomaltose <=> D-glucopyranose + alpha-D-glucose  (intracellular)
   Genes: BCB4264_A4121 or MetaCyc_GI1K_4085_MONOMER

15. alpha-D-Glucose 6-phosphate phosphohydrolase, EC 3.1.3.9
   H2O + alpha-D-glucose 6-phosphate(2-) <=> phosphate + alpha-D-glucose  (intracellular)
   Genes: BCB4264_A4377

16. alpha,alpha-Trehalose-6-phosphate phosphoglucohydrolase, EC 3.2.1.122, 3.2.1.93
   H2O + alpha,alpha-trehalose 6-phosphate(2-) <=> D-glucopyranose + beta-D-glucose 6-phosphate(2-)  (intracellular)
   Genes: BCB4264_A0668

17. 1,4-alpha-D-Glucan:1,4-alpha-D-glucan 4-alpha-D-glycosyltransferase, EC 2.4.1.25
   maltose <=> D-glucopyranose + linear maltodextrin  (intracellular)
   Genes: BCB4264_A0427

18. ATP:D-fructose 6-phosphotransferase, EC 2.7.1.1, 2.7.1.4
   H(+) + ADP + beta-D-fructofuranose 6-phosphate(2-) <=> beta-D-fructofuranose + ATP  (intracellular)
   Genes: BCB4264_A0808

19. Sucrose 6-phosphate fructohydrolase, EC 3.2.1.26, 3.2.1.-
   H2O + Sucrose 6-phosphate <=> beta-D-fructofuranose + alpha-D-glucose 6-phosphate(2-)  (intracellular)
   Genes: BCB4264_A0809

20. UDP-glucose:NAD+ 6-oxidoreductase, EC 1.1.1.22
   H2O + UDP-D-glucose(2-) + 2 NAD(+) <=> 3 H(+) + 2 NADH(2-) + UDP-alpha-D-glucuronate(3-)  (intracellular)
   Genes: BCB4264_A5321 or MetaCyc_GI1K_5273_MONOMER

21. R02780, EC 2.7.1.69
   2 H(+) + alpha,alpha-trehalose 6-phosphate(2-) + Protein histidine <=> alpha,alpha-trehalose + Protein N(pi)-phospho-L-histidine  (intracellular)
   Genes: BCB4264_A0667 or BCB4264_A5442

22. Protein-N(pai)-phosphohistidine:sugar N(pai)-phosphotransferase, EC 2.7.1.69
   2 H(+) + maltose 6'-phosphate(2-) + Protein histidine <=> maltose + Protein N(pi)-phospho-L-histidine  (intracellular)
   Genes: BCB4264_A5442